Organism: Mus musculus
Category: Metabolic

Summary
A triglyceride (TG, triacylglycerol, TAG, or triacylglyceride) is an ester derived from glycerol and three fatty acids. Triglycerides are the main constituents of body fat in humans and other animals, as well as vegetable fat. They are also present in the blood to enable the bidirectional transference of adipose fat and blood glucose from the liver, and are a major component of human skin oils (Wikipedia). De novo biosynthesis of triglycerides is also known as the phosphatidic acid pathway, and it is mainly associated with the liver and adipose tissue. All membrane-localized enzymes are coloured dark green in the image. First, dihydroxyacetone phosphate (or glycerone phosphate) from glycolysis is used by the cytosolic enzyme glycerol-3-phosphate dehydrogenase [NAD(+)] to synthesize sn-glycerol 3-phosphate. Second, the mitochondrial outer membrane enzyme glycerol-3-phosphate acyltransferase esterifies an acyl-group to the sn-1 position of sn-glycerol 3-phosphate to form 1-acyl-sn-glycerol 3-phosphate (lysophosphatidic acid or LPA). The next three steps are localized to the endoplasmic reticulum membrane. The enzyme 1-acyl-sn-glycerol-3-phosphate acyltransferase converts LPA into phosphatidic acid (1,2-diacyl-sn-glycerol 3-phosphate) by esterifying an acyl-group to the sn-2 position of the glycerol backbone. Next, magnesium-dependent phosphatidate phosphatase catalyzes the conversion of phosphatidic acid into diacylglycerol. Last, the enzyme diacylglycerol O-acyltransferase synthesizes triacylglycerol from diacylglycerol and a fatty acyl-CoA.

Proteins
Diacylglycerol O-acyltransferase 1 (Dgat1, Q9Z2A7); Glycerol-3-phosphate acyltransferase 1, mitochondrial (Gpam, Q61586); Phosphatidate phosphatase LPIN1 (Lpin1, Q91ZP3); 1-acyl-sn-glycerol-3-phosphate acyltransferase beta (Agpat2, Q8K3K7); Glycerol-3-phosphate dehydrogenase [NAD(+)], cytoplasmic (Gpd1, P13707)

Metabolites
Arachidonyl-CoA; Coenzyme A; DG(20:4(5Z,8Z,11Z,14Z)/20:4(8Z,11Z,14Z,17Z)/0:0); Dihydroxyacetone phosphate; Docosanoyl-CoA; Eicosatetraenoyl-CoA; Glycerol 3-phosphate; Hydrogen Ion; LPA(20:4(5Z,8Z,11Z,14Z)/0:0); NAD; NADH; PA(20:4(5Z,8Z,11Z,14Z)/20:4(8Z,11Z,14Z,17Z)); Phosphate; TG(20:4(5Z,8Z,11Z,14Z)/20:4(8Z,11Z,14Z,17Z)/22:0); Water

Steps
1. NADH + Dihydroxyacetone phosphate + Hydrogen Ion => NAD + Glycerol 3-phosphate; catalyst: Glycerol-3-phosphate dehydrogenase [NAD(+)], cytoplasmic (Gpd1)
2. Arachidonyl-CoA + Glycerol 3-phosphate => Coenzyme A + LPA(20:4(5Z,8Z,11Z,14Z)/0:0); catalyst: Glycerol-3-phosphate acyltransferase 1, mitochondrial (Gpam)
3. Transport: LPA(20:4(5Z,8Z,11Z,14Z)/0:0) [Mitochondrial Outer Membrane] => LPA(20:4(5Z,8Z,11Z,14Z)/0:0) [Endoplasmic Reticulum Membrane]
4. LPA(20:4(5Z,8Z,11Z,14Z)/0:0) + Eicosatetraenoyl-CoA => Coenzyme A + PA(20:4(5Z,8Z,11Z,14Z)/20:4(8Z,11Z,14Z,17Z)); catalyst: 1-acyl-sn-glycerol-3-phosphate acyltransferase beta (Agpat2)
5. Water + PA(20:4(5Z,8Z,11Z,14Z)/20:4(8Z,11Z,14Z,17Z)) => DG(20:4(5Z,8Z,11Z,14Z)/20:4(8Z,11Z,14Z,17Z)/0:0) + Phosphate; catalyst: Phosphatidate phosphatase LPIN1 (Lpin1)
6. DG(20:4(5Z,8Z,11Z,14Z)/20:4(8Z,11Z,14Z,17Z)/0:0) + Docosanoyl-CoA => Coenzyme A + TG(20:4(5Z,8Z,11Z,14Z)/20:4(8Z,11Z,14Z,17Z)/22:0); catalyst: Diacylglycerol O-acyltransferase 1 (Dgat1)

Linked pathways
Glycolysis via Dihydroxyacetone phosphate

Pathway: De Novo Triacylglycerol Biosynthesis TG(20:4(5Z,8Z,11Z,14Z)/20:4(8Z,11Z,14Z,17Z)/22:0) (SMP0068054, PW069064)